One carbon pool by folate in an organism or community that the file does not name
Subsystem of SRR9220394.asm1 (Gibbons-Lab/2021_microbiome_course_data), a genome-scale metabolic model of an organism or community that the file does not name. It holds 3 reactions and 2 genes.
The model file names no subsystems; reactions are grouped by the subsystem or pathway that their identifiers have in BiGG, VMH, KEGG or MetaCyc, so a group may be only a fragment of its pathway.

reaction | equation | compartment | EC | gene rule | PMID
Dihydrofolate reductase (NAD+) | 7,8-Dihydrofolate + H+ + NADH => NAD+ + 5,6,7,8-Tetrahydrofolate | cytosol | 1.5.1.3 | k141_175_64 | -
Glycine cleavage complex | S Aminomethyldihydrolipoylprotein CH6NS2X + 5,6,7,8-Tetrahydrofolate => Dihydrolipolprotein H2S2X + 5,10-Methylenetetrahydrofolate + Ammonium | cytosol | 2.1.2.10 | - | -
FGFT_1 | N1-(5-Phospho-D-ribosyl)glycinamide + H2O + 5,10-Methenyltetrahydrofolate => N2-Formyl-N1-(5-phospho-D-ribosyl)glycinamide + 2 H+ + 5,6,7,8-Tetrahydrofolate | cytosol | - | k141_1216_64 | -

Genes: k141_175_64, k141_1216_64